Listeria_monocytogenes_serotype_7_SLCC_2482 (opencobra/cobratoolbox): Squalene and cholesterol synthesis
Organism: Listeria monocytogenes serotype 7
5 reactions and 5 genes.

- CoA + H+ + Hydroxymethylglutaryl-CoA <-> Acetoacetyl-CoA + Acetyl-CoA + H2O in the cytosol. Hydroxymethylglutaryl CoA synthase (EC 2.3.3.10), encoded by 863767.5.peg.1473.
- ATP + (R)-mevalonate -> (R)-5-phosphonatomevalonate(3-) + ADP + H+ in the cytosol. Mevalonate Kinase (ATP) Cytosol, encoded by 863767.5.peg.11.
- (R)-5-phosphonatomevalonate(3-) + ATP -> (R)-5-Diphosphomevalonate + ADP in the cytosol. Phosphomevalonate Kinase, Cytosol, encoded by 863767.5.peg.13.
- (R)-5-Diphosphomevalonate + ATP -> ADP + CO2 + Isopentenyl diphosphate + phosphate in the cytosol. Diphosphomevalonate Decarboxylase, Cytosol, encoded by 863767.5.peg.12.
- Isopentenyl diphosphate <-> Dimethylallyl diphosphate in the cytosol. Isopentenyl-Diphosphate D-Isomerase (EC 5.3.3.2), encoded by 863767.5.peg.1440.